Propanoate metabolism in an organism or community that the file does not name
Subsystem of B. longum H1 (complicatedZ/CGP), a genome-scale metabolic model of an organism or community that the file does not name. It holds 6 reactions and 6 genes.
The model file names no subsystems; reactions are grouped by the subsystem or pathway that their identifiers have in BiGG, VMH, KEGG or MetaCyc, so a group may be only a fragment of its pathway.

reaction | equation | compartment | EC | gene rule | PMID
propanoyl-CoA:formate C-propanoyltransferase | CoA + 2-Oxobutyrate ⇌ Formate + Propionyl-CoA | cytosol | 2.3.1.-, 2.3.1.54 | EFNBMFFP_01861 | -
propanoyl-CoA:phosphate propanoyltransferase | Phosphate + Propionyl-CoA ⇌ CoA + Propionyl phosphate | cytosol | 2.3.1.-, 2.3.1.222, 2.3.1.8 | EFNBMFFP_01585 | -
Propane-1,2-diol:NAD+ oxidoreductase | NAD + 1,2-Propanediol ⇌ NADH + H+ + L-Lactaldehyde | cytosol | 1.1.1.77 | EFNBMFFP_00800 | -
(2S,3R)-3-Hydroxybutane-1,2,3-tricarboxylate hydro-lyase | Methylisocitrate ⇌ H2O + cis-2-Methylaconitate | cytosol | 4.2.1.99 | EFNBMFFP_00490 | -
aldose reductase (methylglyoxal) | NADPH + H+ + 2-Oxopropanal ⇌ NADP + Acetol | cytosol | 1.1.1.- | EFNBMFFP_00833 | -
Propane-1,3-diol:NAD+ 1-oxidoreductase | NADH + H+ + Propanal ⇌ NAD + Optal | cytosol | 1.1.1.1, 1.1.1.202 | EFNBMFFP_01320 | -

Genes: EFNBMFFP_01861, EFNBMFFP_01585, EFNBMFFP_00800, EFNBMFFP_00490, EFNBMFFP_00833, EFNBMFFP_01320